Quorum sensing - Campylobacter fetus subsp. venerealis 97/608
KEGG pathway cfx02024
Organism: Campylobacter fetus subsp. venerealis 97/608 (Prokaryotes > Bacteria > Campylobacterota > Campylobacter)
Genes are placed on KEGG's reference pathway by orthology. The organism may not use every step.
Class: Cellular Processes > Cellular community - prokaryotes

Quorum sensing (QS) is a regulatory system that allows bacteria to share information about cell density and adjust gene expression accordingly. All QS bacteria produce and release chemical signal molecules called autoinducers (AIs) that increase in concentration as a function of cell density. The most commonly studied AIs belong to one of the following three categories: acylated homoserine lactones, also referred to as AI-1, used by Gram-negative bacteria; peptide signals, used by Gram-positive bacteria; and AI-2, used by both Gram-negative and Gram-positive bacteria. QS can be divided into at least 4 steps: production of AIs by the bacterial cell; release of AIs, either actively or passively, into the surrounding environment; recognition of AIs by specific receptors; and leading to changes in gene regulation once they exceed a threshold concentration. The processes controlled by QS include virulence, competence, conjugation, antibiotic production, motility, sporulation, and biofilm formation.

Interactions and regulation (reference wiring, genes placed by orthology):
Key: -> activation, -| inhibition, => induced expression, =| repressed expression, --- binding, -+- dissociation, ..> indirect effect, -/- lost interaction, ... state change.
luxS is linked to R-THMF (relation type not given)

Genes:
luxS (CFV97608_0113): S-ribosylhomocysteine lyase [K07173; EC 4.4.1.21]
trpE (CFV97608_0350): anthranilate synthase component I [K01657; EC 4.1.3.27]
aroG (CFV97608_0679): 2-dehydro-3-deoxyphosphoheptonate aldolase (DAHPsynthetase, class II) [K01626; EC 2.5.1.54]
CFV97608_b0002: conjugative transfer protein TrbJ [K20266]
CFV97608_1883: hypothetical protein [K20266]
CFV97608_b0004: conjugative transfer protein TrbL [K07344]
CFV97608_b0005: conjugative transfer protein TrbF [K20531]
CFV97608_b0006: conjugative transfer protein TrbG [K20532]
CFV97608_b0008: conjugative transfer protein TrbI [K20533]
CFV97608_1160: ABC-type spermidine/putrescine transport system, periplasmic substrate-binding protein [K02055]
CFV97608_1156: ABC-type spermidine/putrescine transport system, permease component II [K02053]
CFV97608_1157: ABC-type spermidine/putrescine transport system, permease component [K02054]
CFV97608_1155: ABC-type spermidine/putrescine transport system, ATP-binding protein [K02052]
livK (CFV97608_0400): high-affinity branched-chain amino acid transporter, periplasmic Leu/Ile/Val-binding protein [K01999]
livH (CFV97608_0401): high-affinity branched-chain amino acid transporter, permease protein [K01997]
livM (CFV97608_0402): high-affinity branched-chain amino acid transporter, permease protein [K01998]
livG (CFV97608_0403): high-affinity branched-chain amino acid transporter, ATP-binding protein [K01995]
livF (CFV97608_0404): high-affinity branched-chain amino acid transporter, ATP-binding protein [K01996]
CFV97608_1795: long-chain-fatty-acid--CoA ligase [K01897; EC 6.2.1.3]
CFV97608_1858: transcriptional regulator, Fur family [K09823]
ribA (CFV97608_1709): GTP cyclohydrolase II [K01497; EC 3.5.4.25]
ribD (CFV97608_1622): diaminohydroxyphosphoribosylaminopyrimidine deaminase / 5-amino-6-(5-phosphoribosylamino)uracil reductase [K11752; EC 3.5.4.26, 1.1.1.193]
cmeC (CFV97608_0119): multidrug efflux system CmeABC, outer membrane lipoprotein CmeC [K18139]
oxaA (CFV97608_0599): 60 kDa inner-membrane protein [K03217]
secE (CFV97608_1462): preprotein translocase SecYEG, SecE subunit [K03073]
secG (CFV97608_1948): preprotein translocase SecYEG, SecG subunit [K03075]
secY (CFV97608_0052): preprotein translocase SecYEG, SecY subunit [K03076]
yajC (CFV97608_0792): preprotein translocase subunit YajC [K03210]
secA (CFV97608_0624): preprotein translocase, SecA subunit [K03070; EC 7.4.2.8]
ftsY (CFV97608_0543): cell division protein FtsY [K03110]
ffh (CFV97608_1095): signal recognition particle protein [K03106; EC 3.6.5.4]
